One subsystem of AGORA2 Bacillus atrophaeus ATCC 9372 2, a genome-scale metabolic model of Bacillus atrophaeus ATCC 9372 2, version 2.01: 71 reactions and 65 genes.

reaction | equation | compartment | EC | gene rule | PMID
2,3-Cyclic UMP 3-nucleotidohydrolase | 2,3-cyclic UMP(1-) + H2O → 3-UMP(2-) + H+ | cytosol | 3.1.4.16 | WP_003328637.1 or BATR722_RS11195 | -
2,3-Cyclic CMP 3-nucleotidohydrolase | 2,3-Cyclic CMP + H2O → 3-cmp + H+ | cytosol | 3.1.4.16 | WP_003328637.1 or BATR722_RS11195 | -
2,3-Cyclic AMP 3-nucleotidohydrolase | 2,3-Cyclic AMP + H2O → 3-AMP(2-) + H+ | cytosol | 3.1.4.16 | WP_003328637.1 or BATR722_RS11195 | -
2,3-Cyclic GMP 3-nucleotidohydrolase | 2,3-Cyclic GMP + H2O → 3-GMP + H+ | cytosol | 3.1.4.16 | WP_003328637.1 or BATR722_RS11195 | -
Adenylate Kinase | AMP + ATP ⇌ 2 ADP | cytosol | 2.7.4.3 | 723892.3.3502_17.peg | -
adenylate kinase (Inorganic triphosphate) | AMP + triphosphate(5-) ⇌ ADP + Diphosphate | cytosol | 2.7.4.3 | AAHT65_RS07295 [WP_003328269.1] or BATR722_RS16415 | -
Adentylate Kinase (GTP) | AMP + GTP ⇌ ADP + GDP | cytosol | 2.7.4.10, 2.7.4.4 | 723892.3.3502_17.peg | -
Adenylate Cyclase | ATP → 3,5-cyclic AMP(1-) + Diphosphate | cytosol | 4.6.1.1 | BATR722_RS18880 or BATR722_RS18880 | -
ADPribose Diphosphatase | ADPribose + H2O → AMP + 2 H+ + alpha-D-Ribose 5-phosphate | cytosol | 3.6.1.13 | BATR722_RS08155 or WP_003327501.1 or WP_003325555.1 | -
3, 5-Bisphosphate Nucleotidase | H2O + adenosine 3,5-bismonophosphate(4-) → AMP + phosphate | cytosol | 3.1.3.7, 3.1.3.97 | - | -
ATPcytidine 5-Phosphotransferase | ATP + Cytidine → ADP + CMP + H+ | cytosol | 2.7.1.213, 2.7.1.48 | BATR722_RS09390 or udk [WP_003325330.1] | -
cytidine kinase (GTP) | Cytidine + GTP → CMP + GDP + H+ | cytosol | 2.7.1.213, 2.7.1.48 | BATR722_RS09390 or udk [WP_003325330.1] | -
Cytidylate Kinase (CMP) | ATP + CMP ⇌ ADP + CDP | cytosol | 2.7.4.14, 2.7.4.25 | BATR722_RS07410 or cmk [WP_004429739.1] | -
adenylate kinase (CTP) | AMP + CTP ⇌ ADP + CDP | cytosol | - | 723892.3.3502_17.peg | -
Nucleoside-Diphosphate Kinase (ATP:CDP) | ATP + CDP ⇌ ADP + CTP | cytosol | 2.7.4.6 | BATR722_RS07325 or ndk [WP_004429759.1] | -
Ribonucleoside-Diphosphate Reductase (CDP) | CDP + Reduced thioredoxin → dCDP + H2O + Oxidized thioredoxin | cytosol | 1.17.4.1 | BATR722_RS01450 and BATR722_RS01455 and BATR722_RS01460 | -
adenylate kinase (dCTP) | AMP + dCTP ⇌ ADP + dCDP | cytosol | - | 723892.3.3502_17.peg | -
Cytidylate Kinase (dCMP) | ATP + dCMP ⇌ ADP + dCDP | cytosol | 2.7.4.13, 2.7.4.14, 2.7.4.25 | cmk [WP_004429739.1] or BATR722_RS07410 | -
Nucleoside-Diphosphate Kinase (ATP:dCDP) | ATP + dCDP ⇌ ADP + dCTP | cytosol | 2.7.4.6 | BATR722_RS07325 or ndk [WP_004429759.1] | -
Deoxyuridine Kinase (ATP:Deoxyuridine) | ATP + Deoxyuridine → ADP + dUMP + H+ | cytosol | 2.7.1.145, 2.7.1.21 | (WP_004429600.1 or WP_003326531.1 or BATR722_RS00800 or BATR722_RS07785) or (WP_003329009.1 or WP_003327644.1) | -
Thymidylate Synthase | dUMP + 5,10-Methylenetetrahydrofolate → 7,8-Dihydrofolate + dTMP | cytosol | 2.1.1.45 | 723892.3.2345_20.peg or 723892.3.3595_20.peg or 723892.3.3596_20.peg | -
DTMP Kinase | ATP + dTMP → ADP + dTDP | cytosol | 2.7.4.12, 2.7.4.13, 2.7.4.9 | BATR722_RS05790 or WP_003328607.1 | -
adenylate kinase (dTTP) | AMP + dTTP ⇌ ADP + dTDP | cytosol | - | 723892.3.3502_17.peg | -
Nucleoside-Diphosphate Kinase (ATP:dTDP) | ATP + dTDP ⇌ ADP + dTTP | cytosol | 2.7.4.6 | BATR722_RS07325 or ndk [WP_004429759.1] | -
ATP:dUMP Phosphotransferase | ATP + dUMP ⇌ ADP + dUDP | cytosol | 3.2.1.18 | (gmk [WP_003329002.1] or BATR722_RS02305) or WP_003328607.1 | -
adenylate kinase (dUTP) | AMP + dUTP ⇌ ADP + dUDP | cytosol | - | 723892.3.3502_17.peg | -
Nucleoside-Diphosphate Kinase (ATP:dUDP) | ATP + dUDP ⇌ ADP + dUTP | cytosol | 2.7.4.6 | BATR722_RS07325 or ndk [WP_004429759.1] | -
Deoxyuridine Phosphorylase | Deoxyuridine + phosphate ⇌ 2-Deoxy-D-ribose 1-phosphate + uracil | cytosol | 2.4.2.1, 2.4.2.2, 2.4.2.3, 2.4.2.4 | (BATR722_RS05915 or BATR722_RS08090) or (BATR722_RS13885 or WP_003326239.1) or WP_003325570.1 | -
Inosine hydrolase | H2O + Inosine → Hypoxanthine + D-ribose | cytosol | 3.2.2.8 | mutM [WP_003325117.1] | -
hypoxanthine dehydrogenase | H2O + Hypoxanthine + NAD+ → H+ + NADH + Xanthine | cytosol | 1.17.1.4 | BATR722_RS12105 | -
Purine-Nucleoside Phosphorylase (Xanthosine) | phosphate + xanthosine ⇌ alpha-D-Ribose 1-phosphate + Xanthine | cytosol | 2.4.2.-, 2.4.2.1 | (BATR722_RS05915 or BATR722_RS08090) or WP_003325570.1 | -
Purine-Nucleoside Phosphorylase (Adenosine) | Adenosine + phosphate ⇌ Adenine + alpha-D-Ribose 1-phosphate | cytosol | 2.4.2.1 | (BATR722_RS08090 or BATR722_RS05915) or WP_003325570.1 | -
adenine deaminase | Adenine + H2O + H+ → Hypoxanthine + Ammonium | cytosol | 3.5.4.2 | WP_003328458.1 or BATR722_RS02900 or WP_003329142.1 or BATR722_RS09925 | -
Nucleoside-Diphosphate Kinase (ATP:GDP) | ATP + GDP ⇌ ADP + GTP | cytosol | 2.7.4.6 | BATR722_RS07325 or ndk [WP_004429759.1] | -
Nucleoside-Diphosphate Kinase (ATP:DIDP) | ATP + dIDP ⇌ ADP + dITP(4-) | cytosol | 2.7.4.6 | ndk [WP_004429759.1] | -
Nucleoside-Diphosphate Kinase (ATP:UDP) | ATP + UDP ⇌ ADP + UTP | cytosol | 2.7.4.6 | 723892.3.1560_16.peg | -
CTP Synthase (NH3) | ATP + Ammonium + UTP → ADP + CTP + 2 H+ + phosphate | cytosol | 6.3.4.2 | BATR722_RS00755 or (WP_003325088.1 or BATR722_RS15490) | -
UTPcytidine 5-phosphotransferase | Cytidine + UTP → CMP + H+ + UDP | cytosol | 2.7.1.48 | BATR722_RS09390 or udk [WP_003325330.1] | -
Uridine triphosphate:AMP phosphotransferase | AMP + UTP ⇌ ADP + UDP | cytosol | 2.7.4.10 | 723892.3.3502_17.peg | -
ATP:nucleoside-phosphate phosphotransferase | ATP + Nucleoside phosphate ⇌ ADP + Nucleoside diphosphate | cytosol | - | BATR722_RS02305 or gmk [WP_003329002.1] | -
NTP phosphohydrolase | H2O + Nucleoside triphosphate ⇌ H+ + Nucleoside diphosphate + phosphate | cytosol | - | WP_013390615.1 | -
5-Nucleotidase (AMP) | AMP + H2O → Adenosine + phosphate | cytosol | 3.1.3.5 | BATR722_RS17685 or BATR722_RS11195 | -
Adenosine Kinase | Adenosine + ATP → ADP + AMP + H+ | cytosol | 2.7.1.20, 2.7.1.74 | BATR722_RS15355 or WP_003325119.1 | -
Ribonucleoside-Diphosphate Reductase (ADP) | ADP + Reduced thioredoxin → dADP + H2O + Oxidized thioredoxin | cytosol | 1.17.4.1 | BATR722_RS01450 and BATR722_RS01455 and BATR722_RS01460 | -
adenylate kinase (dATP) | AMP + dATP ⇌ ADP + dADP | cytosol | - | 723892.3.3502_17.peg | -
guanylate kinase (GMPdATP) | dATP + GMP ⇌ dADP + GDP | cytosol | 2.7.4.8 | BATR722_RS02305 or gmk [WP_003329002.1] | -
Nucleoside-Diphosphate Kinase (ATP:dADP) | ATP + dADP ⇌ ADP + dATP | cytosol | 2.7.4.6 | BATR722_RS07325 or ndk [WP_004429759.1] | -
ATP:AMP Phosphotransferase Ec:2.7.4.11 | ATP + dAMP(2-) ⇌ ADP + dADP | cytosol | 2.7.4.11 | AAHT65_RS07295 [WP_003328269.1] or BATR722_RS16415 | -
Ribonucleoside-Diphosphate Reductase (GDP) | GDP + Reduced thioredoxin → dGDP + H2O + Oxidized thioredoxin | cytosol | 1.17.4.1 | BATR722_RS01450 and BATR722_RS01455 and BATR722_RS01460 | -
adenylate kinase (dGTP) | AMP + dGTP ⇌ ADP + dGDP | cytosol | - | 723892.3.3502_17.peg | -
Deoxyguanylate Kinase (dGMP:ATP) | ATP + dGMP ⇌ ADP + dGDP | cytosol | 2.7.4.12, 2.7.4.13, 2.7.4.8 | (BATR722_RS02305 or gmk [WP_003329002.1]) or (BATR722_RS02305 or gmk [WP_003329002.1]) | -
Nucleoside-Diphosphate Kinase (ATP:dGDP) | ATP + dGDP ⇌ ADP + dGTP | cytosol | 2.7.4.6 | BATR722_RS07325 or ndk [WP_004429759.1] | -
Ribonucleoside-Diphosphate Reductase (UDP) | Reduced thioredoxin + UDP → dUDP + H2O + Oxidized thioredoxin | cytosol | 1.17.4.1 | BATR722_RS01455 and BATR722_RS01450 and BATR722_RS01460 | -
Sulfate Adenylyltransferase | ATP + H+ + sulfate → 5-adenylyl sulfate(2-) + Diphosphate | cytosol | 2.7.7.4 | 723892.3.3071_11.peg or 723892.3.4021_4.peg or 723892.3.4023_11.peg | -
Adenylyl-Sulfate Kinase | 5-adenylyl sulfate(2-) + ATP → ADP + H+ + Phosphoadenosine phosphosulfate | cytosol | 2.7.1.25 | 723892.3.3940.peg or 723892.3.502.peg | -
Thymidine Kinase (ATP:Thymidine) | ATP + Thymidine → ADP + dTMP + H+ | cytosol | 2.7.1.145, 2.7.1.21 | (WP_004429600.1 or WP_003326531.1 or BATR722_RS07785 or BATR722_RS00800) or (WP_003327644.1 or WP_003329009.1) | -
UMP Kinase | ATP + UMP ⇌ ADP + UDP | cytosol | 2.7.4.14, 2.7.4.22, 2.7.4.4 | (BATR722_RS16415 or AAHT65_RS07295 [WP_003328269.1]) or (BATR722_RS02305 or gmk [WP_003329002.1]) | -
Adenylosuccinate Synthase | L-aspartate + GTP + IMP → N6-(1,2-Dicarboxyethyl)-AMP + GDP + 2 H+ + phosphate | cytosol | 6.3.4.4 | 723892.3.3080.peg | -
ITPcytidine 5-phosphotransferase | Cytidine + ITP(3-) → CMP + H+ + IDP(3-) | cytosol | 2.7.4.14 | BATR722_RS07410 or cmk [WP_004429739.1] | -
Nucleoside-Diphosphate Kinase (ATP:IDP) | ATP + IDP(3-) ⇌ ADP + ITP(3-) | cytosol | 2.7.4.6 | BATR722_RS07325 or ndk [WP_004429759.1] | -
Deoxyadenosine Kinase | ATP + 2-deoxyadenosine → ADP + dAMP(2-) + H+ | cytosol | 2.7.1.145, 2.7.1.74, 2.7.1.76 | (BATR722_RS14805 or WP_003328098.1 or BATR722_RS14810 or BATR722_RS07775) and (BATR722_RS14810 or BATR722_RS07775 or WP_013390586.1 or BATR722_RS14805) | -
5-Nucleotidase (dAMP) | dAMP(2-) + H2O → 2-deoxyadenosine + phosphate | cytosol | 3.1.3.5, 3.1.3.89 | BATR722_RS11195 or BATR722_RS17685 | -
Guanylate Kinase (GMP:ATP) | ATP + GMP ⇌ ADP + GDP | cytosol | 2.7.4.8 | (BATR722_RS02305 or gmk [WP_003329002.1]) or (BATR722_RS02305 or gmk [WP_003329002.1]) | -
GMP Reductase | GMP + 2 H+ + NADPH → IMP + NADP+ + Ammonium | cytosol | 1.7.1.7 | 723892.3.2532.peg | -
IMP Dehydrogenase | H2O + IMP + NAD+ → H+ + NADH + Xanthosine 5-phosphate | cytosol | 1.1.1.205 | 723892.3.2072_19.peg | -
GMP Synthase | ATP + L-glutamine + H2O + Xanthosine 5-phosphate → AMP + L-glutamate + GMP + 2 H+ + Diphosphate | cytosol | 6.3.5.2 | 723892.3.3164_17.peg | -
5-Nucleotidase (GMP) | GMP + H2O → Guanosine + phosphate | cytosol | 3.1.3.5 | BATR722_RS17685 or BATR722_RS11195 | -
Guanosine Aminohydrolase | Guanosine + H2O + H+ ⇌ Ammonium + xanthosine | cytosol | 3.5.4.15 | BATR722_RS04605 | -
5-Nucleotidase (XMP) | H2O + Xanthosine 5-phosphate → phosphate + xanthosine | cytosol | 3.1.3.5 | BATR722_RS11195 or BATR722_RS17685 | -
5-Nucleotidase (dGMP) | dGMP + H2O → Deoxyguanosine + phosphate | cytosol | 3.1.3.5, 3.1.3.89 | BATR722_RS17685 or BATR722_RS11195 | -
ATP:Deoxyguanosine 5-Phosphotransferase | ATP + Deoxyguanosine → ADP + dGMP + H+ | cytosol | 2.7.1.113 | ((WP_013390586.1 or BATR722_RS14805 or BATR722_RS14810 or BATR722_RS07775) and (BATR722_RS07775 or BATR722_RS14810 or BATR722_RS14805 or WP_003328098.1)) or (BATR722_RS14805 or WP_003328098.1 or BATR722_RS14810 or BATR722_RS07775) | -

Genes: WP_003328637.1, BATR722_RS11195, WP_003328458.1, BATR722_RS02900, WP_003329142.1, BATR722_RS09925, 723892.3.3502_17.peg, AAHT65_RS07295, BATR722_RS16415, BATR722_RS18880, BATR722_RS15355, WP_003325119.1, BATR722_RS08155, WP_003327501.1, WP_003325555.1, 723892.3.3940.peg, 723892.3.502.peg, 723892.3.3080.peg, BATR722_RS00755, WP_003325088.1, BATR722_RS15490, BATR722_RS09390, udk, BATR722_RS07410, cmk, BATR722_RS14805, WP_003328098.1, BATR722_RS14810, BATR722_RS07775, WP_013390586.1, BATR722_RS02305, gmk, BATR722_RS05790, WP_003328607.1, WP_004429600.1, WP_003326531.1, BATR722_RS00800, BATR722_RS07785, WP_003329009.1, WP_003327644.1, BATR722_RS05915, BATR722_RS08090, BATR722_RS13885, WP_003326239.1, WP_003325570.1, 723892.3.2532.peg, 723892.3.3164_17.peg, BATR722_RS12105, 723892.3.2072_19.peg, mutM, BATR722_RS07325, ndk, 723892.3.1560_16.peg, BATR722_RS17685, WP_013390615.1, BATR722_RS01450, BATR722_RS01455, BATR722_RS01460, 723892.3.3071_11.peg, 723892.3.4021_4.peg, 723892.3.4023_11.peg, 723892.3.2345_20.peg, 723892.3.3595_20.peg, 723892.3.3596_20.peg, BATR722_RS04605

Subsystem: Nucleotide interconversion